Reactions with no subsystem in Moorella thermoacetica (strain ATCC 39073) (part 3 of 4)
Subsystem of Path2Models BMID000000141240, a genome-scale metabolic model of Moorella thermoacetica (strain ATCC 39073). It holds 580 reactions and 370 genes.

300. MNXR24226_i
   H(+) + NH4(+) <-> NH4(+)  (intracellular)

301. MNXR37222_i, EC 2.5.1.61
   4 H(+) + H2O + 4 porphobilinogen(1-) <-> 4 H(+) + 4 NH4(+) + hydroxymethylbilane  (intracellular)
   Genes: MetaCyc_GH0A_1302_MONOMER

302. MNXR24109_i, EC 3.5.4.-
   H2O + [tRNAArg2]-adenosine34 <-> NH4(+) + [tRNAArg2]-inosine34  (intracellular)
   Genes: MetaCyc_GH0A_30_MONOMER

303. MNXR21402_i
   N-acetylmuramoyl-L-alanyl-D-isoglutaminyl-N-(β-D-asparatyl)-L-lysyl-D-alanine-diphosphoundecaprenyl-N-acetylglucosamine + NH4(+) <-> N-acetylmuramoyl-L-alanyl-D-isoglutaminyl-N-(β-D-asparaginyl)-L-lysyl-D-alanine-diphosphoundecaprenyl-N-acetylglucosamine + H2O  (intracellular)

304. MNXR62355_i, EC 2.4.1.129
   H(+) + a peptidoglycan dimer (tetrapeptide) + Undecaprenyl diphosphate <-> 2 N-acetylmuramoyl-L-alanyl-D-isoglutaminyl-N-(β-D-asparaginyl)-L-lysyl-D-alanine-diphosphoundecaprenyl-N-acetylglucosamine  (intracellular)
   Genes: MetaCyc_GH0A_571_MONOMER or MetaCyc_GH0A_873_MONOMER or MetaCyc_GH0A_948_MONOMER or MetaCyc_GH0A_1770_MONOMER

305. MNXR21404_i
   H(+) + N-acetylmuramoyl-L-alanyl-D-glutamyl-L-lysyl-D-alanine-diphosphoundecaprenyl-N-acetylglucosamine + NH4(+) <-> H(+) + N-acetylmuramoyl-L-alanyl-D-isoglutaminyl-L-lysyl-D-alanyl-diphosphoundecaprenyl-N-acetylglucosamine + H2O  (intracellular)

306. MNXR21403_i, EC 6.3.1.12
   H(+) + N-acetylmuramoyl-L-alanyl-D-isoglutaminyl-N-(β-D-asparatyl)-L-lysyl-D-alanine-diphosphoundecaprenyl-N-acetylglucosamine + ADP + phosphate <-> N-acetylmuramoyl-L-alanyl-D-isoglutaminyl-L-lysyl-D-alanyl-diphosphoundecaprenyl-N-acetylglucosamine + ATP + D-aspartate(1-)  (intracellular)

307. MNXR61478_i, EC 2.3.3.5
   H2O + oxaloacetate + propanoyl-CoA <-> H(+) + CoA + (2S,3S)-2-methylcitrate(3-)  (intracellular)
   Genes: MetaCyc_GH0A_1163_MONOMER

308. MNXR64187_i, EC 6.2.1.5
   ADP + phosphate + succinyl-CoA <-> CoA + succinate(2-) + ATP  (intracellular)
   Genes: MetaCyc_GH0A_418_MONOMER or MetaCyc_GH0A_420_MONOMER

309. MNXR64201_i, EC 4.2.1.17
   H2O + 2-methylbut-2-enoyl-CoA <-> 2-methyl-3-hydroxybutyryl-CoA  (intracellular)

310. MNXR61443_i, EC 1.1.1.178
   H(+) + NADH(2-) + 2-methylacetoacetyl-CoA(4-) <-> 2-methyl-3-hydroxybutyryl-CoA + NAD(+)  (intracellular)
   Genes: MetaCyc_GH0A_1311_MONOMER

311. Dihydrolipoamide:NAD+ oxidoreductase, EC 1.8.1.4
   H(+) + NADH(2-) + lipoamide <-> (R)-dihydrolipoamide + NAD(+)  (intracellular)
   Genes: MetaCyc_GH0A_1825_MONOMER

312. MNXR22918_i, EC 1.8.1.4
   H(+) + NADH(2-) + an [apo BCAA dehydrogenase E2 protein] N6-lipoyl-L-lysine <-> an [apo BCAA dehydrogenase E2 protein] N6-dihydrolipoyl-L-lysine + NAD(+)  (intracellular)
   Genes: MetaCyc_GH0A_434_MONOMER or MetaCyc_GH0A_2226_MONOMER or MetaCyc_GH0A_1825_MONOMER

313. MNXR22917_i, EC 1.8.1.4
   H(+) + NADH(2-) + a [2-oxoglutarate dehydrogenase E2 protein] N6-lipoyl-L-lysine <-> a [2-oxoglutarate dehydrogenase E2 protein] N6-dihydrolipoyl-L-lysine + NAD(+)  (intracellular)
   Genes: MetaCyc_GH0A_1825_MONOMER

314. MNXR61473_i, EC 1.8.1.4
   H(+) + NADH(2-) + a [lipoyl-carrier protein] N6-lipoyl-L-lysine <-> a [lipoyl-carrier protein] N6-dihydrolipoyl-L-lysine + NAD(+)  (intracellular)
   Genes: MetaCyc_GH0A_1825_MONOMER

315. RXN0-7024
   (-)-ureidoglycolate + NAD(+) <-> oxalurate + NADH(2-) + H(+)  (intracellular)

316. MNXR22348_i
   NADH(2-) + H2O <-> (6S)-6beta-hydroxy-1,4,5,6-tetrahydronicotinamide adenine dinucleotide  (intracellular)

317. MNXR22349_i
   NADH(2-) + H2O <-> (6R)-6beta-hydroxy-1,4,5,6-tetrahydronicotinamide adenine dinucleotide  (intracellular)

318. MNXR37188_i, EC 1.1.1.57
   H(+) + NADH(2-) + keto-D-fructuronate <-> D-mannonate + NAD(+)  (intracellular)
   Genes: MetaCyc_GH0A_452_MONOMER

319. MNXR22664_i
   H(+) + NADH(2-) + dipicolinate <-> NAD(+) + (S)-2,3-dihydrodipicolinate  (intracellular)
   Genes: MetaCyc_GH0A_1104_MONOMER or MetaCyc_GH0A_1105_MONOMER

320. mannitol:NAD+ 1-oxidoreductase, EC 1.1.1.255
   H(+) + NADH(2-) + D-mannopyranose <-> D-mannitol + NAD(+)  (intracellular)
   Genes: MetaCyc_GH0A_452_MONOMER

321. MNXR20535_i, EC 1.1.1.67
   H(+) + NADH(2-) + keto-D-fructose <-> D-mannitol + NAD(+)  (intracellular)
   Genes: MetaCyc_GH0A_452_MONOMER

322. MNXR61938_i, EC 6.5.1.2
   DNA + NAD(+) + (deoxynucleotides)(m) <-> AMP + beta-nicotinamide D-ribonucleotide + (deoxynucleotides)(m)  (intracellular)
   Genes: MetaCyc_GH0A_2089_MONOMER

323. MNXR26379_i, EC 1.17.1.4
   2 H(+) + NADH(2-) + urate <-> 9H-xanthine + H2O + NAD(+)  (intracellular)
   Genes: MetaCyc_GH0A_2033_MONOMER or MetaCyc_GH0A_2034_MONOMER or MetaCyc_GH0A_2075_MONOMER

324. MNXR22914_i, EC 1.1.1.1
   H(+) + NADH(2-) + 3-methylthiopropanal <-> 3-methylthiopropanol + NAD(+)  (intracellular)
   Genes: MetaCyc_GH0A_499_MONOMER or MetaCyc_GH0A_2349_MONOMER

325. MNXR62640_i, EC 2.5.1.3
   2 H(+) + 2-Methyl-4-amino-5-hydroxymethylpyrimidine diphosphate + 2-(2-carboxy-4-methylthiazol-5-yl)ethyl phosphate <-> diphosphate(3-) + CO(2) + thiamine(1+) monophosphate(2-)  (intracellular)
   Genes: MetaCyc_GH0A_579_MONOMER or MetaCyc_GH0A_2241_MONOMER

326. MNXR3069_i, EC 1.1.1.42
   D-threo-isocitrate(3-) + NADP(+) <-> CO(2) + 2-oxoglutarate + NADPH  (intracellular)
   Genes: MetaCyc_GH0A_1032_MONOMER

327. MNXR63796_i, EC 2.3.1.41
   H(+) + a dodecanoyl-[acp] + malonyl-CoA <-> CoA + CO(2) + a 3-oxo-myristoyl-[acp]  (intracellular)
   Genes: MetaCyc_GH0A_983_MONOMER or MetaCyc_GH0A_988_MONOMER

328. MNXR23878_i, EC 1.1.1.100
   H(+) + NADPH + a 3-oxo-myristoyl-[acp] <-> NADP(+) + an (3R)-3-hydroxymyristoyl-[acp]  (intracellular)

329. MNXR23879_i, EC 4.2.1.59
   H2O + a trans tetradec-2-enoyl-[acp] <-> an (3R)-3-hydroxymyristoyl-[acp]  (intracellular)
   Genes: MetaCyc_GH0A_234_MONOMER

330. MNXR21506_i, EC 1.1.1.100
   H(+) + a 3-oxo-glutaryl-[acp] methyl ester + NADPH <-> a 3R-hydroxyglutaryl-[acp] methyl ester + NADP(+)  (intracellular)

331. MNXR23888_i, EC 1.1.1.100
   H(+) + a 3-oxo-petroslinoyl-[acp] + NADPH <-> a (R)-3-hydroxypetroselinoyl-[acp] + NADP(+)  (intracellular)

332. MNXR64039_i, EC 1.1.1.100
   H(+) + a cis-delta13-3-oxo-C32:1-[acp] + NADPH <-> a cis-delta13-3-hydroxyC32:1-[acp] + NADP(+)  (intracellular)

333. MNXR64051_i, EC 1.1.1.100
   H(+) + a cis-delta15-3-oxo-C34:1-[acp] + NADPH <-> a cis-delta15-3-hydroxyC34:1-[acp] + NADP(+)  (intracellular)

334. MNXR64059_i, EC 1.1.1.100
   H(+) + a cis,cis-delta19,37-3-oxo-C56:2-[acp] + NADPH <-> a cis,cis-delta19,37-3-hydroxy-C56:2-[acp] + NADP(+)  (intracellular)
   Genes: MetaCyc_GH0A_986_MONOMER or MetaCyc_GH0A_1311_MONOMER

335. MNXR64065_i, EC 1.1.1.100
   H(+) + a cis,cis-delta15,27-3-oxo-C46:2-[acp] + NADPH <-> a cis,cis-delta15,27-3-hydroxyC46:2-[acp] + NADP(+)  (intracellular)
   Genes: MetaCyc_GH0A_986_MONOMER or MetaCyc_GH0A_1311_MONOMER

336. MNXR64073_i, EC 1.1.1.100
   H(+) + a cis,cis-delta9,27-3-oxo-C46:2-[acp] + NADPH <-> a cis,cis-delta9,27-3-hydroxyC46:2-[acp] + NADP(+)  (intracellular)
   Genes: MetaCyc_GH0A_986_MONOMER or MetaCyc_GH0A_1311_MONOMER

337. MNXR64052_i, EC 1.1.1.100
   H(+) + a cis-delta7-3-oxo-C26:1-[acp] + NADPH <-> a cis-delta7-3-hydroxyC26:1-[acp] + NADP(+)  (intracellular)

338. MNXR64011_i, EC 1.1.1.100
   H(+) + a cis,cis-delta13,31-3-oxo-C50:2-[acp] + NADPH <-> a cis,cis-delta13,31-3-hydroxy C50:2-[acp] + NADP(+)  (intracellular)
   Genes: MetaCyc_GH0A_986_MONOMER or MetaCyc_GH0A_1311_MONOMER

339. MNXR64037_i, EC 1.1.1.100
   H(+) + a cis,cis-delta9,21-3-oxo-C40:2-[acp] + NADPH <-> a cis,cis-delta9,21-3-hydroxyC40:2-[acp] + NADP(+)  (intracellular)
   Genes: MetaCyc_GH0A_986_MONOMER or MetaCyc_GH0A_1311_MONOMER

340. MNXR64025_i, EC 1.1.1.100
   H(+) + a cis,cis-delta17,35-3-oxo-C54:2-[acp] + NADPH <-> a cis,cis-delta17,35-3-hydroxyC54:2-[acp] + NADP(+)  (intracellular)
   Genes: MetaCyc_GH0A_986_MONOMER or MetaCyc_GH0A_1311_MONOMER

341. MNXR64058_i, EC 1.1.1.100
   H(+) + a cis,cis-delta5,17-3-oxo-C36:2-[acp] + NADPH <-> a cis,cis-delta5,17-3-hydroxyC36:2[acp] + NADP(+)  (intracellular)
   Genes: MetaCyc_GH0A_986_MONOMER or MetaCyc_GH0A_1311_MONOMER

342. MNXR64075_i, EC 1.1.1.100
   H(+) + a cis,cis-delta11,23-3-oxo-C42:2-[acp] + NADPH <-> a cis,cis-delta11,23-3-hydroxyC42:2-[acp] + NADP(+)  (intracellular)
   Genes: MetaCyc_GH0A_986_MONOMER or MetaCyc_GH0A_1311_MONOMER

343. MNXR32099_i, EC 1.3.1.54
   H(+) + NADPH + precorrin-6A <-> NADP(+) + precorrin-6B  (intracellular)
   Genes: MetaCyc_GH0A_1136_MONOMER or MetaCyc_GH0A_1273_MONOMER

344. RXN-14014
   (4S)-4-hydroxy-2,3,4,5-tetrahydro-(2S)-dipicolinate + NADPH + H(+) <-> (S)-2,3,4,5-tetrahydrodipicolinate(2-) + NADP(+) + H2O  (intracellular)
   Genes: MetaCyc_GH0A_1103_MONOMER

345. MNXR5632_i, EC 1.1.1.-, 1.1.1.42
   H(+) + oxalatosuccinate(3-) + NADPH <-> D-threo-isocitrate(3-) + NADP(+)  (intracellular)
   Genes: MetaCyc_GH0A_1032_MONOMER

346. MNXR444_i, EC 4.2.1.3
   H2O + cis-aconitate(3-) <-> D-threo-isocitrate(3-)  (intracellular)
   Genes: MetaCyc_GH0A_1953_MONOMER

347. RXN-14047
   citrate <-> D-threo-isocitrate(3-)  (intracellular)
   Genes: MetaCyc_GH0A_1953_MONOMER

348. MNXR64033_i, EC 2.3.1.41
   a cis-delta7-C26:1-[acp] + a malonyl-[acp] <-> a cis-delta9-3-oxo-C28:1-[acp] + CO(2) + holo-[acyl-carrier protein]  (intracellular)
   Genes: MetaCyc_GH0A_983_MONOMER or MetaCyc_GH0A_988_MONOMER

349. MNXR37889_i, EC 3.1.2.14
   petroselinate + holo-[acyl-carrier protein] <-> a petroselinoyl-[acp] + H2O  (intracellular)

350. MNXR37479_i
   intracellular S0 + holo-[acyl-carrier protein] <-> a perthiol + intracellular S0  (intracellular)

351. MNXR37480_i
   a DsrEFH complex + a perthiol <-> [DsrEFH complex] persulfide + holo-[acyl-carrier protein]  (intracellular)

352. MNXR21810_i
   a DsrEFH complex + [DsrC] persulfide <-> [DsrEFH complex] persulfide + a DsrC sulfur carrier protein  (intracellular)

353. MNXR21792_i
   a DsrC protein with an intramolecular disulfide bond <-> a DsrC sulfur carrier protein  (intracellular)

354. MNXR21790_i, EC 1.8.99.1
   3 H2O + [DsrC] persulfide <-> HSO(3)(-) + a DsrC sulfur carrier protein  (intracellular)
   Genes: MetaCyc_GH0A_1657_MONOMER

355. MNXR21811_i, EC 1.8.99.1
   3 H2O + [DsrC] persulfide <-> HSO(3)(-) + a DsrC protein with an intramolecular disulfide bond  (intracellular)
   Genes: MetaCyc_GH0A_1657_MONOMER

356. MNXR37478_i
   a DsrC protein with an intramolecular disulfide bond + hydrogen sulfide <-> [DsrC] persulfide  (intracellular)

357. MNXR23192_i
   H(+) + HSO(3)(-) <-> HSO(3)(-)  (intracellular)

358. MNXR38007_i, EC 2.3.1.51
   1-palmitoyl-sn-glycerol 3-phosphate + a palmitoyl-[acp] <-> dipalmitoyl phosphatidate + holo-[acyl-carrier protein]  (intracellular)

359. MNXR37413_i, EC 2.3.1.41
   a 3-oxo-pimelyl-[acp] methyl ester + CO(2) + holo-[acyl-carrier protein] <-> a glutaryl-[acp] methyl ester + a malonyl-[acp]  (intracellular)
   Genes: MetaCyc_GH0A_983_MONOMER or MetaCyc_GH0A_988_MONOMER

360. MNXR64084_i, EC 2.3.1.41
   a cis-delta15-C34:1-[acp] + a malonyl-[acp] <-> a cis-delta17-3-oxo-C36:1-[acp] + CO(2) + holo-[acyl-carrier protein]  (intracellular)
   Genes: MetaCyc_GH0A_983_MONOMER or MetaCyc_GH0A_988_MONOMER

361. MNXR36837_i, EC 2.3.1.41
   CO(2) + a 3-oxoacyl-[acp] + holo-[acyl-carrier protein] <-> a 2,3,4-saturated fatty acyl-[acp] + a malonyl-[acp]  (intracellular)
   Genes: MetaCyc_GH0A_983_MONOMER or MetaCyc_GH0A_988_MONOMER

362. MNXR64009_i, EC 2.3.1.41
   a cis-delta17-C36:1-[acp] + a malonyl-[acp] <-> a cis-delta19-3-oxo-C38:1-[acp] + CO(2) + holo-[acyl-carrier protein]  (intracellular)
   Genes: MetaCyc_GH0A_983_MONOMER or MetaCyc_GH0A_988_MONOMER

363. MNXR64020_i, EC 2.3.1.41
   a cis-delta11-3-oxo-C30:1-[acp] + CO(2) + holo-[acyl-carrier protein] <-> a cis-delta9-C28:1-[acp] + a malonyl-[acp]  (intracellular)
   Genes: MetaCyc_GH0A_983_MONOMER or MetaCyc_GH0A_988_MONOMER

364. MNXR64045_i, EC 2.3.1.41
   a cis-delta5-C24:1-[acp] + a malonyl-[acp] <-> a cis-delta7-3-oxo-C26:1-[acp] + CO(2) + holo-[acyl-carrier protein]  (intracellular)
   Genes: MetaCyc_GH0A_983_MONOMER or MetaCyc_GH0A_988_MONOMER

365. MNXR37885_i, EC 2.3.1.41
   CO(2) + a 3-oxo-palmitoyl-[acp] + holo-[acyl-carrier protein] <-> a myristoyl-[acp] + a malonyl-[acp]  (intracellular)

366. MNXR64034_i, EC 2.3.1.41
   a cis-delta11-C30:1-[acp] + a malonyl-[acp] <-> a cis-delta13-3-oxo-C32:1-[acp] + CO(2) + holo-[acyl-carrier protein]  (intracellular)
   Genes: MetaCyc_GH0A_983_MONOMER or MetaCyc_GH0A_988_MONOMER

367. MNXR64047_i, EC 2.3.1.41
   a cis-delta13-C32:1-[acp] + a malonyl-[acp] <-> a cis-delta15-3-oxo-C34:1-[acp] + CO(2) + holo-[acyl-carrier protein]  (intracellular)
   Genes: MetaCyc_GH0A_983_MONOMER or MetaCyc_GH0A_988_MONOMER

368. MNXR64038_i, EC 2.3.1.41
   a cis-docos-3-enoyl-[acp] + a malonyl-[acp] <-> a cis-delta5-3-oxo-C24:1-[acp] + CO(2) + holo-[acyl-carrier protein]  (intracellular)
   Genes: MetaCyc_GH0A_983_MONOMER or MetaCyc_GH0A_988_MONOMER

369. MNXR47463_i, EC 2.3.1.41
   CO(2) + an acetoacetyl-[acp] + holo-[acyl-carrier protein] <-> acetyl-[acyl-carrier protein] + a malonyl-[acp]  (intracellular)

370. MNXR62017_i, EC 2.3.1.39
   H(+) + holo-[acyl-carrier protein] + malonyl-CoA <-> CoA + a malonyl-[acp]  (intracellular)
   Genes: MetaCyc_GH0A_985_MONOMER

371. MNXR36854_i, EC 3.1.2.14
   H2O + an oleoyl-[acp] <-> oleate + holo-[acyl-carrier protein]  (intracellular)

372. Deoxynucleoside triphosphate:DNA deoxynucleotidyltransferase, EC 2.7.7.31, 2.7.7.49, 2.7.7.7
   2'-deoxyribonucleoside triphosphate + DNA <-> diphosphate(3-) + DNA  (intracellular)
   Genes: MetaCyc_GH0A_2310_MONOMER or MetaCyc_GH0A_3_MONOMER or MetaCyc_GH0A_35_MONOMER or MetaCyc_GH0A_51_MONOMER or MetaCyc_GH0A_608_MONOMER or MetaCyc_GH0A_1084_MONOMER or MetaCyc_GH0A_1198_MONOMER or MetaCyc_GH0A_1280_MONOMER or MetaCyc_GH0A_1910_MONOMER or MetaCyc_GH0A_1942_MONOMER

373. MNXR36914_i, EC 3.2.2.23
   DNA + 2,6-diamino-5-formamido-4-hydroxypyrimidine <-> a DNA containing ring-opened 7-methylguanine + H2O  (intracellular)
   Genes: MetaCyc_GH0A_1909_MONOMER

374. MNXR61655_i, EC 3.1.26.4
   H2O + a RNA-DNA hybrid <-> DNA + a nucleoside monophosphate  (intracellular)
   Genes: MetaCyc_GH0A_651_MONOMER or MetaCyc_GH0A_1015_MONOMER

375. MNXR38001_i, EC 3.1.13.5
   a tRNA precursor with a 5' extension and a short 3' extension <-> a tRNA precursor with a 5' extension + a nucleoside monophosphate  (intracellular)

376. MNXR37999_i, EC 2.7.7.56
   ribonucleoside diphosphate + a tRNA precursor with a 5' extension <-> a tRNA precursor with a 5' extension and a short 3' extension + phosphate  (intracellular)
   Genes: MetaCyc_GH0A_543_MONOMER

377. MNXR37998_i, EC 3.1.13.1
   a tRNA precursor with a 5' extension and a long 3' trailer <-> a tRNA precursor with a 5' extension and a short 3' extension + a nucleoside monophosphate  (intracellular)
   Genes: MetaCyc_GH0A_588_MONOMER or MetaCyc_GH0A_290_MONOMER

378. MNXR24313_i, EC 3.1.26.12
   a polycistronic tRNA precursor <-> a tRNA precursor with a 5' extension and a short 3' extension + a polycistronic tRNA precursor  (intracellular)
   Genes: MetaCyc_GH0A_588_MONOMER

379. MNXR19665_i, EC 3.1.26.5
   a tRNA precursor with a 5' extension and a short 3' extension <-> a single-stranded RNA + a tRNA precursor with a short 3' extension  (intracellular)
   Genes: MetaCyc_GH0A_588_MONOMER or MetaCyc_GH0A_2614_MONOMER

380. MNXR19661_i, EC 3.1.26.12
   RNase E degradation substrate mRNA <-> a single-stranded RNA  (intracellular)
   Genes: MetaCyc_GH0A_588_MONOMER

381. MNXR24321_i, EC 3.1.26.12
   RNase E mRNA processing substrate <-> RNase E processing product mRNA + a single-stranded RNA  (intracellular)
   Genes: MetaCyc_GH0A_588_MONOMER

382. MNXR24322_i, EC 3.1.26.12
   5S rRNA + 2 a single-stranded RNA <-> 9S rRNA  (intracellular)
   Genes: MetaCyc_GH0A_588_MONOMER

383. MNXR24308_i, EC 3.1.26.5
   a tRNA precursor with a 5' extension <-> a single-stranded RNA + an uncharged tRNA  (intracellular)
   Genes: MetaCyc_GH0A_588_MONOMER

384. MNXR24323_i, EC 3.1.26.12
   RNase G degradation substrate mRNA <-> 2 a single-stranded RNA  (intracellular)
   Genes: MetaCyc_GH0A_588_MONOMER

385. MNXR19663_i, EC 3.1.26.3
   RNase III mRNA processing substrate <-> RNase III processing product mRNA + 2 a single-stranded RNA  (intracellular)
   Genes: MetaCyc_GH0A_588_MONOMER or MetaCyc_GH0A_2572_MONOMER or MetaCyc_GH0A_989_MONOMER

386. MNXR38002_i, EC 3.1.13.5
   a tRNA precursor with a short 3' extension <-> an uncharged tRNA + a nucleoside monophosphate  (intracellular)

387. MNXR38000_i, EC 2.7.7.56
   ribonucleoside diphosphate + an uncharged tRNA <-> a tRNA precursor with a short 3' extension + phosphate  (intracellular)
   Genes: MetaCyc_GH0A_543_MONOMER

388. 5'-ribonucleotide phosphohydrolase, EC 3.1.3.31, 3.1.3.5
   H2O + a nucleoside monophosphate <-> ribonucleoside + phosphate  (intracellular)
   Genes: MetaCyc_GH0A_1188_MONOMER

389. MNXR37944_i, EC 3.1.13.1
   a tRNA precursor with a 5' extension and a long 3' trailer <-> a tRNA precursor with a 5' extension + a nucleoside monophosphate  (intracellular)
   Genes: MetaCyc_GH0A_290_MONOMER

390. MNXR38004_i, EC 3.1.13.1
   a nucleoside monophosphate <-> mutated tRNA  (intracellular)
   Genes: MetaCyc_GH0A_290_MONOMER

391. MNXR36848_i, EC 3.1.13.1
   a nucleoside monophosphate <-> RNase II degradation substrate mRNA  (intracellular)
   Genes: MetaCyc_GH0A_588_MONOMER or MetaCyc_GH0A_290_MONOMER

392. MNXR61637_i, EC 3.1.11.6
   H2O + single-stranded DNA <-> a single-stranded oligodeoxyribonucleotide + a nucleoside monophosphate  (intracellular)
   Genes: MetaCyc_GH0A_1572_MONOMER or MetaCyc_GH0A_1573_MONOMER

393. MNXR24306_i, EC 3.1.26.12
   a polycistronic tRNA precursor <-> a polycistronic tRNA precursor + a tRNA precursor with a 5' extension and a long 3' trailer  (intracellular)
   Genes: MetaCyc_GH0A_588_MONOMER

394. MNXR63849_i, EC 2.7.7.43
   H(+) + diphosphate(3-) + CMP-N-acetyl-beta-neuraminate <-> CTP(3-) + N-acetylneuraminate  (intracellular)
   Genes: MetaCyc_GH0A_794_MONOMER

395. MNXR62044_i, EC 2.5.1.56
   H2O + N-acetyl-alpha-D-mannosamine + phosphoenolpyruvate <-> phosphate + N-acetylneuraminate  (intracellular)
   Genes: MetaCyc_GH0A_792_MONOMER

396. MNXR63932_i, EC 2.7.7.41
   H(+) + a 1,2-diacylglycerol-3-phosphate + CTP(3-) <-> diphosphate(3-) + a CDP-2,3,4-saturated-diacylglycerol  (intracellular)
   Genes: MetaCyc_GH0A_1078_MONOMER

397. MNXR14612_i, EC 2.7.7.48, 2.7.7.6
   diphosphate(3-) + RNA <-> RNA + ribonucleoside triphosphate  (intracellular)
   Genes: MetaCyc_GH0A_2517_MONOMER or MetaCyc_GH0A_2553_MONOMER or MetaCyc_GH0A_2554_MONOMER or MetaCyc_GH0A_2568_MONOMER

398. MNXR17217_i, EC 2.7.7.56, 2.7.7.8
   RNA + ribonucleoside diphosphate <-> RNA + phosphate  (intracellular)
   Genes: MetaCyc_GH0A_543_MONOMER or MetaCyc_GH0A_1095_MONOMER

399. MNXR61660_i, EC 3.1.27.1, 3.1.27.5
   RNA + H2O <-> a 3' phosphooligonucleotide + nucleoside 3'-phosphate  (intracellular)
   Genes: MetaCyc_GH0A_588_MONOMER

400. 2'-Deoxyribonucleoside triphosphate:oxydized-thioredoxin 2'-oxidoreductase, EC 1.17.4.2
   thioredoxin + ribonucleoside triphosphate <-> thioredoxin disulfide + H2O + 2'-deoxyribonucleoside triphosphate  (intracellular)
   Genes: MetaCyc_GH0A_1507_MONOMER

401. 2'-Deoxyribonucleoside diphosphate:oxidized-thioredoxin 2'-oxidoreductase, EC 1.17.4.1
   thioredoxin + ribonucleoside diphosphate <-> thioredoxin disulfide + H2O + 2'-deoxyribonucleoside diphosphate  (intracellular)
   Genes: MetaCyc_GH0A_1180_MONOMER

402. ATP:nucleoside-diphosphate phosphotransferase, EC 2.7.4.6
   H(+) + ATP + ribonucleoside diphosphate <-> ribonucleoside triphosphate + ADP  (intracellular)
   Genes: MetaCyc_GH0A_116_MONOMER

403. diphosphate phosphohydrolase, EC 3.6.1.1
   H(+) + 2 phosphate <-> diphosphate(3-) + H2O  (intracellular)
   Genes: MetaCyc_GH0A_441_MONOMER or MetaCyc_GH0A_1405_MONOMER or MetaCyc_GH0A_2500_MONOMER

404. MNXR24304_i, EC 2.1.3.-
   diphosphate(3-) + AMP + MONOMER0-4166 + phosphate <-> carbamoyl phosphate(2-) + EG10487-MONOMER + ATP  (intracellular)
   Genes: MetaCyc_GH0A_2258_MONOMER

405. MNXR63860_i, EC 2.7.7.77
   H(+) + MoO2-molybdopterin cofactor + GTP <-> diphosphate(3-) + Mo(VI)-molybdopterin guanine dinucleotide  (intracellular)
   Genes: MetaCyc_GH0A_1887_MONOMER or MetaCyc_GH0A_2253_MONOMER

406. GTP:GTP guanylyltransferase, EC 2.7.7.65
   2 diphosphate(3-) + c-di-GMP(2-) <-> 2 GTP  (intracellular)
   Genes: MetaCyc_GH0A_551_MONOMER or MetaCyc_GH0A_1529_MONOMER or MetaCyc_GH0A_2227_MONOMER or MetaCyc_GH0A_2228_MONOMER or MetaCyc_GH0A_2230_MONOMER

407. MNXR20824_i, EC 3.5.4.n2
   H2O + GTP <-> H(+) + diphosphate(3-) + 7,8-dihydro-D-neopterin 2',3'-cyclic phosphate(1-) + formate  (intracellular)
   Genes: MetaCyc_GH0A_2213_MONOMER or MetaCyc_GH0A_2214_MONOMER

408. Formyl-L-methionyl peptide amidohydrolase, EC 3.5.1.88
   H2O + formyl-L-methionyl peptide <-> H(+) + formate + methionyl peptide  (intracellular)
   Genes: MetaCyc_GH0A_934_MONOMER

409. glycinamide ribonucleotide transformylase, EC 2.1.2.-
   H(+) + N(2)-formyl-N(1)-(5-phospho-D-ribosyl)glycinamide(2-) + ADP + phosphate <-> ATP + formate + N(1)-(5-phospho-D-ribosyl)glycinamide(1-)  (intracellular)

410. GTP 7,8-8,9-dihydrolase, EC 3.5.4.16
   H2O + GTP <-> H(+) + formate + 7,8-dihydroneopterin 3'-triphosphate(4-)  (intracellular)
   Genes: MetaCyc_GH0A_2213_MONOMER or MetaCyc_GH0A_2214_MONOMER or MetaCyc_GH0A_430_MONOMER

411. MNXR22734_i, EC 6.3.4.3
   ADP + an N10-formyl-tetrahydrofolate + phosphate <-> a tetrahydrofolate-glutamate + ATP + formate  (intracellular)
   Genes: MetaCyc_GH0A_119_MONOMER

412. MNXR37108_i, EC 6.3.2.17
   a tetrahydrofolate-glutamate + ATP + L-glutamate <-> a tetrahydrofolate-glutamate + ADP + phosphate  (intracellular)
   Genes: MetaCyc_GH0A_564_MONOMER

413. MNXR63502_i, EC 2.7.7.75
   H(+) + ATP + molybdopterin(3-) <-> diphosphate(3-) + adenylyl-molybdopterin  (intracellular)
   Genes: MetaCyc_GH0A_2211_MONOMER

414. adenylyl-molybdopterin:molybdate molybdate transferase (AMP-forming), EC 2.10.1.1
   H(+) + molybdic acid + adenylyl-molybdopterin <-> 3 H(+) + AMP + H2O + MoO2-molybdopterin cofactor  (intracellular)
   Genes: MetaCyc_GH0A_2216_MONOMER

415. MNXR20784_i, EC 6.3.4.5
   H(+) + canavaninosuccinate + diphosphate(3-) + AMP <-> O-ureidohomoserine + ATP + L-aspartate(1-)  (intracellular)
   Genes: MetaCyc_GH0A_2366_MONOMER

416. MNXR62071_i, EC 2.7.7.19
   ATP + messenger RNA <-> diphosphate(3-) + messenger RNA  (intracellular)
   Genes: MetaCyc_GH0A_1419_MONOMER

417. MNXR63935_i, EC 2.5.1.75
   Dimethylallyl diphosphate + polynucleotide <-> diphosphate(3-) + a tRNA containing N6-dimethylallyladenosine  (intracellular)
   Genes: MetaCyc_GH0A_1156_MONOMER

418. MNXR20176_i, EC 6.3.4.15
   a biotinylated [BCCP monomer] + diphosphate(3-) + AMP <-> a [biotin-carboxyl-carrier protein monomer] + ATP + biotin  (intracellular)
   Genes: MetaCyc_GH0A_466_MONOMER or MetaCyc_GH0A_2010_MONOMER or MetaCyc_GH0A_154_MONOMER

419. CTP:N-acylneuraminate cytidylyltransferase, EC 2.7.7.43
   diphosphate(3-) + CMP-N-acyl-beta-neuraminate <-> N-acylneuraminate + CTP(3-)  (intracellular)
   Genes: MetaCyc_GH0A_794_MONOMER

420. MNXR24363_i
   H2O + dCTP(3-) + an oxidized flavodoxin <-> a reduced flavodoxin + CTP(3-)  (intracellular)

421. MNXR24364_i
   H2O + an oxidized flavodoxin + dUTP(3-) <-> UTP (3-) + a reduced flavodoxin  (intracellular)

422. MNXR24366_i
   H2O + dGTP(3-) + an oxidized flavodoxin <-> a reduced flavodoxin + GTP  (intracellular)

423. MNXR21418_i, EC 2.7.7.80
   a carboxy-adenylated small subunit of molybdopterin synthase + diphosphate(3-) <-> a small subunit of molybdopterin synthase + ATP  (intracellular)

424. R07465
   2-iminoacetate + C15815 + L-tyrosine zwitterion <-> 4-methyl-5-(2-phosphonatooxyethyl)thiazole(2-)  (intracellular)
   Genes: Moth_1663

425. R07464
   4-methyl-5-(2-phosphonatooxyethyl)thiazole(2-) <-> C15815 + 1-deoxy-D-xylulose 5-phosphate(2-) + L-tyrosine zwitterion  (intracellular)
   Genes: Moth_1663 or Moth_1664 or Moth_1734

426. RXN-14007
   1-methylthio-xylulose 5-phosphate: C6H11O7PS + 2 H(+) <-> 1-deoxy-D-xylulose 5-phosphate(2-) + methanethiol  (intracellular)

427. O-acetyl-L-homoserine:methanethiol 3-amino-3-carboxypropyltransferase, EC 2.5.1.49, 4.2.99.10
   H(+) + acetate + L-methionine zwitterion <-> methanethiol + O-acetyl-L-homoserine zwitterion  (intracellular)
   Genes: MetaCyc_GH0A_1363_MONOMER

428. MNXR22215_i
   2 Fe(2+) + 2 dioxygen <-> 2 Fe(3+) + 2 superoxide  (intracellular)

429. MNXR62621_i
   H(+) + Fe(2+) + hydrogen peroxide <-> Fe(3+) + H2O + hydroxyl  (intracellular)

430. MNXR62372_i
   H(+) + 8-oxo-dGTP <-> dGTP(3-) + hydroxyl  (intracellular)

431. MNXR62371_i
   H(+) + 8-oxo-GTP <-> GTP + hydroxyl  (intracellular)

432. MNXR19333_i, EC 1.13.12.16
   nitroethane + dioxygen <-> nitrite + acetaldehyde + MNXM9214_i  (intracellular)
   Genes: MetaCyc_GH0A_984_MONOMER

433. MNXR1047_i, EC 1.11.1.6
   2 H2O + acetaldehyde <-> hydrogen peroxide + ethanol  (intracellular)
   Genes: MetaCyc_GH0A_1055_MONOMER

434. MNXR62024_i, EC 1.3.8.-
   H(+) + isobutyryl-CoA + FAD <-> H(+) + FADH2 + methylacrylyl-CoA  (intracellular)

435. MNXR62029_i, EC 4.2.1.17
   H2O + methylacrylyl-CoA <-> 3-hydroxy-2-methylpropanoyl-CoA(4-)  (intracellular)

436. 3-Hydroxy-2-methylpropanoyl-CoA hydrolase, EC 3.1.2.4
   H(+) + CoA + 3-hydroxy-2-isobutyrate <-> 3-hydroxy-2-methylpropanoyl-CoA(4-) + H2O  (intracellular)

437. MNXR61613_i, EC 2.7.3.9
   pyruvate + 3'-phospho-L-histidine <-> a [protein]-L-histidine + phosphoenolpyruvate  (intracellular)
   Genes: MetaCyc_GH0A_16_MONOMER

438. MNXR19579_i, EC 2.7.13.3
   H(+) + a protein N-phospho-L-histidine + ADP <-> ATP + a [protein]-L-histidine  (intracellular)
   Genes: MetaCyc_GH0A_1013_MONOMER or MetaCyc_GH0A_1181_MONOMER or MetaCyc_GH0A_2193_MONOMER

439. MNXR22557_i
   pyruvate + hydroxylamine <-> H2O + pyruvate oxime  (intracellular)

440. MNXR61744_i, EC 3.4.11.18
   H2O + a protein with N-terminal methionine <-> L-methionine zwitterion + a peptide  (intracellular)
   Genes: MetaCyc_GH0A_2524_MONOMER

441. MNXR61742_i, EC 3.4.11.15, 3.4.11.20, 3.4.11.21, 3.4.11.3, 3.4.11.6, 3.4.18.1, 3.4.21.-, 3.4.21.1, 3.4.21.10, 3.4.21.100, 3.4.21.102, 3.4.21.103, 3.4.21.106, 3.4.21.107, 3.4.21.108, 3.4.21.109, 3.4.21.112, 3.4.21.117, 3.4.21.118, 3.4.21.12, 3.4.21.19, 3.4.21.2, 3.4.21.20, 3.4.21.25, 3.4.21.26, 3.4.21.3, 3.4.21.34, 3.4.21.35, 3.4.21.36, 3.4.21.37, 3.4.21.39, 3.4.21.4, 3.4.21.48, 3.4.21.49, 3.4.21.50, 3.4.21.53, 3.4.21.57, 3.4.21.59, 3.4.21.61, 3.4.21.62, 3.4.21.63, 3.4.21.64, 3.4.21.65, 3.4.21.66, 3.4.21.67, 3.4.21.70, 3.4.21.71, 3.4.21.76, 3.4.21.78, 3.4.21.79, 3.4.21.80, 3.4.21.81, 3.4.21.82, 3.4.21.90, 3.4.21.91, 3.4.21.92, 3.4.21.93, 3.4.21.94, 3.4.21.96, 3.4.21.97, 3.4.21.99, 3.4.22.1, 3.4.22.10, 3.4.22.15, 3.4.22.16, 3.4.22.2, 3.4.22.25, 3.4.22.27, 3.4.22.3, 3.4.22.30, 3.4.22.31, 3.4.22.32, 3.4.22.33, 3.4.22.34, 3.4.22.35, 3.4.22.37, 3.4.22.38, 3.4.22.39, 3.4.22.41, 3.4.22.42, 3.4.22.43, 3.4.22.44, 3.4.22.46, 3.4.22.47, 3.4.22.48, 3.4.22.50, 3.4.22.51, 3.4.22.52, 3.4.22.6, 3.4.22.67, 3.4.22.7, 3.4.22.8, 3.4.23.1, 3.4.23.12, 3.4.23.16, 3.4.23.18, 3.4.23.19, 3.4.23.2, 3.4.23.20, 3.4.23.21, 3.4.23.22, 3.4.23.23, 3.4.23.24, 3.4.23.25, 3.4.23.26, 3.4.23.28, 3.4.23.29, 3.4.23.3, 3.4.23.30, 3.4.23.31, 3.4.23.32, 3.4.23.34, 3.4.23.40, 3.4.23.41, 3.4.23.42, 3.4.23.44, 3.4.23.47, 3.4.23.49, 3.4.23.5, 3.4.24.1, 3.4.24.11, 3.4.24.12, 3.4.24.15, 3.4.24.17, 3.4.24.18, 3.4.24.20, 3.4.24.21, 3.4.24.22, 3.4.24.23, 3.4.24.24, 3.4.24.25, 3.4.24.26, 3.4.24.27, 3.4.24.28, 3.4.24.29, 3.4.24.30, 3.4.24.31, 3.4.24.33, 3.4.24.34, 3.4.24.35, 3.4.24.36, 3.4.24.37, 3.4.24.38, 3.4.24.39, 3.4.24.40, 3.4.24.41, 3.4.24.42, 3.4.24.43, 3.4.24.44, 3.4.24.45, 3.4.24.46, 3.4.24.47, 3.4.24.48, 3.4.24.49, 3.4.24.50, 3.4.24.51, 3.4.24.52, 3.4.24.53, 3.4.24.54, 3.4.24.6, 3.4.24.60, 3.4.24.61, 3.4.24.62, 3.4.24.63, 3.4.24.65, 3.4.24.66, 3.4.24.67, 3.4.24.69, 3.4.24.72, 3.4.24.73, 3.4.24.74, 3.4.24.78, 3.4.24.81, 3.4.24.83, 3.4.24.85, 3.4.25.1, 5.3.4.1
   protein polypeptide chain <-> a peptide  (intracellular)
   Genes: MetaCyc_GH0A_964_MONOMER or MetaCyc_GH0A_143_MONOMER or MetaCyc_GH0A_562_MONOMER or MetaCyc_GH0A_264_MONOMER or MetaCyc_GH0A_559_MONOMER or MetaCyc_GH0A_560_MONOMER or MetaCyc_GH0A_1111_MONOMER